Fatty Acid Degradation in an organism or community that the file does not name
Subsystem of P_distasonis (behzadk/ParaGEM), a genome-scale metabolic model of an organism or community that the file does not name. It holds 3 reactions and 2 genes.
The model file names no subsystems; reactions are grouped by the subsystem or pathway that their identifiers have in BiGG, VMH, KEGG or MetaCyc, so a group may be only a fragment of its pathway.

- Crotonoyl-CoA + H+ + NADH => Butanoyl-CoA + NAD+ in the cytosol. Acyl-CoA dehydrogenase (butanoyl-CoA) (EC 1.3.99.2), encoded by ABR42238_1.
- H+ + Trans-Hex-2-enoyl-CoA + NADH => Hexanoyl-CoA (n-C6:0CoA) + NAD+ in the cytosol. Acyl-CoA dehydrogenase (hexanoyl-CoA) (EC 1.3.1.44), encoded by ABR42238_1.
- ATP + CoA + Tetradecanoate (n-C14:0) => AMP + Diphosphate + Tetradecanoyl-CoA (n-C14:0CoA) in the cytosol. Fatty acid  CoA ligase  tetradecanoate, encoded by ABR44485_1.

Genes: ABR42238_1, ABR44485_1